Pathway: Photosynthesis - Synechocystis sp. PCC 7338
KEGG pathway synh00195
Organism: Synechocystis sp. PCC 7338 (Prokaryotes > Bacteria > Cyanobacteriota > Synechocystis)
The steps and any description are KEGG's general ones. This genome's genes are matched to them by orthology.
Only part of this genome's gene assignments is listed here.
Class: Metabolism > Energy metabolism

[Reactions]
* Plastoquinone + H2O => Plastoquinol + Oxygen. 2 H2O + 2 Plastoquinone + 4 hn <=> Oxygen + 2 Plastoquinol (R09503, EC 1.10.3.9). Catalysed by photosystem II P680 reaction center D1 protein: psbA (HTZ78_03470), psbA (HTZ78_06345), psbA (HTZ78_15610); photosystem II P680 reaction center D2 protein: psbD (HTZ78_16415), psbD (HTZ78_17055).
* Reduced plastocyanin + Oxidized ferredoxin => Oxidized plastocyanin + Reduced ferredoxin. Reduced plastocyanin + Oxidized ferredoxin + hn <=> Oxidized plastocyanin + Reduced ferredoxin (R09542, EC 1.97.1.12). Catalysed by photosystem I P700 chlorophyll a apoprotein A1: psaA (HTZ78_12890); photosystem I P700 chlorophyll a apoprotein A2: psaB (HTZ78_12895); photosystem I iron-sulfur center: psaC (HTZ78_08855).

[Other genes on the map]
* HTZ78_04905: F0F1 ATP synthase subunit B [K02109]
* HTZ78_04910: F0F1 ATP synthase subunit B' [K02109]
* atpE (HTZ78_04915): F-type H+-transporting ATPase subunit c [K02110]
* atpA (HTZ78_04895): F-type H+/Na+-transporting ATPase subunit alpha [K02111; EC 7.1.2.2, 7.2.2.1]
* atpD (HTZ78_01080): F-type H+/Na+-transporting ATPase subunit beta [K02112; EC 7.1.2.2, 7.2.2.1]
* HTZ78_01085: F0F1 ATP synthase subunit epsilon [K02114]
* HTZ78_14875: apocytochrome f [K02634]
* petD (HTZ78_10195): cytochrome b6-f complex subunit 4 [K02637]
* petG (HTZ78_15645): cytochrome b6-f complex subunit 5 [K02640]
* HTZ78_00415: cytochrome b6-f complex subunit 6 [K02642]
* HTZ78_09785: cytochrome b6-f complex subunit 7 [K02643]
* psaK (HTZ78_04755): photosystem I subunit X [K02698]
* psaK (HTZ78_07975): photosystem I subunit X [K02698]
* psbB (HTZ78_08755): photosystem II CP47 chlorophyll apoprotein [K02704]
* psbC (HTZ78_16410): photosystem II CP43 chlorophyll apoprotein [K02705]
* psbE (HTZ78_05470): photosystem II cytochrome b559 subunit alpha [K02707]
* psbH (HTZ78_14865): photosystem II PsbH protein [K02709]
* psbU (HTZ78_13735): photosystem II PsbU protein [K02719]
* HTZ78_05055: photosystem II PsbX protein [K02722]
* psbZ (HTZ78_13455): photosystem II PsbZ protein [K02724]
* petN (HTZ78_04815): cytochrome b6-f complex subunit 8 [K03689]
* psb27 (HTZ78_15975): photosystem II Psb27 protein [K08902]
* psb28 (HTZ78_06205): photosystem II 13kDa protein [K08903]
* psb28 (HTZ78_00315): photosystem II Psb28-2 protein [K08904]

[Modules complete in this genome]
* F-type ATPase, prokaryotes and chloroplasts (M00157)
* Photosystem II (M00161)
